One subsystem of Lactobacillus plantarum strain DF (Tjmoutinho/Lactobacillus), a genome-scale metabolic model of Lactiplantibacillus plantarum: 13 reactions and 18 genes.
The model file names no subsystems; reactions are grouped by the subsystem or pathway that their identifiers have in BiGG, VMH, KEGG or MetaCyc, so a group may be only a fragment of its pathway.

1. Xylitol:NAD+ 2-oxidoreductase (D-xylulose-forming), EC 1.1.1.9
   NAD + Xylitol ⇌ NADH + H+ + D-Lyxulose  (cytosol)
   Genes: 1590_._288_._peg_._3024

2. D-xylose aldose-ketose-isomerase, EC 5.3.1.5
   Xylose ⇌ D-Lyxulose  (cytosol)
   Genes: 1590_._288_._peg_._2093

3. ATP:D-ribulose 5-phosphotransferase, EC 2.7.1.16, 2.7.1.47
   ATP + D-Ribulose ⇌ ADP + H+ + D-Ribulose5-phosphate  (cytosol)
   Genes: 1590_._288_._peg_._1217 or 1590_._288_._peg_._978

4. UTP:alpha-D-glucose-1-phosphate uridylyltransferase, EC 2.7.7.9
   UTP + Glucose-1-phosphate ⇌ PPi + UDP-glucose  (cytosol)
   Genes: 1590_._288_._peg_._409

5. rxn05122, EC 3.2.1.67
   H2O + Digalacturonate ⇌ 2 D-Galacturonate  (cytosol)
   Genes: 1590_._288_._peg_._1136

6. 2-Dehydro-3-deoxy-D-gluconate:NAD+ 5-oxidoreductase, EC 1.1.1.125, 1.1.1.127
   NAD + 2-keto-3-deoxygluconate ⇌ NADH + H+ + 2,5-Diketo-3-deoxy-D-gluconate  (cytosol)
   Genes: 1590_._288_._peg_._1260 or 1590_._288_._peg_._1260

7. ATP:L-xylulose 1-phosphotransferase, EC 2.7.1.5
   ATP + L-Lyxulose ⇌ ADP + H+ + L-Xylulose 1-phosphate  (cytosol)
   Genes: 1590_._288_._peg_._1183

8. L-xylulose 1-phosphate glycolaldehyde-lyase (glycerone-phosphate-forming), EC 4.1.2.19
   L-Xylulose 1-phosphate ⇌ Glycerone-phosphate + Glycolaldehyde  (cytosol)
   Genes: 1590_._288_._peg_._1223 or 1590_._288_._peg_._1968

9. L-Arabitol:NADP+ 1-oxidoreductase, EC 1.1.1.21
   NADP + L-Lyxitol ⇌ NADPH + H+ + L-Arabinose  (cytosol)
   Genes: 1590_._288_._peg_._1345 or 1590_._288_._peg_._1771 or 1590_._288_._peg_._955

10. L-Arabinose aldose-ketose-isomerase, EC 5.3.1.4
   L-Arabinose ⇌ L-Ribulose  (cytosol)
   Genes: 1590_._288_._peg_._1219 or 1590_._288_._peg_._2308

11. ATP:L-ribulose 5-phosphotransferase, EC 2.7.1.16
   ATP + L-Ribulose ⇌ ADP + H+ + L-ribulose-5-phosphate  (cytosol)
   Genes: 1590_._288_._peg_._1217

12. L-ribulose-5-phosphate 4-epimerase, EC 5.1.3.4
   L-ribulose-5-phosphate ⇌ D-Xylulose5-phosphate  (cytosol)
   Genes: 1590_._288_._peg_._1218

13. L-ribulose-5-phosphate 3-epimerase, EC 5.-.-.-, 5.1.3.1, 5.1.3.22
   L-ribulose-5-phosphate ⇌ L-Xylulose 5-phosphate  (cytosol)
   Genes: 1590_._288_._peg_._1272 or 1590_._288_._peg_._339

Genes: 1590_._288_._peg_._3024, 1590_._288_._peg_._1218, 1590_._288_._peg_._1217, 1590_._288_._peg_._978, 1590_._288_._peg_._1219, 1590_._288_._peg_._2308, 1590_._288_._peg_._2093, 1590_._288_._peg_._409, 1590_._288_._peg_._1136, 1590_._288_._peg_._1260, 1590_._288_._peg_._1183, 1590_._288_._peg_._1272, 1590_._288_._peg_._339, 1590_._288_._peg_._1345, 1590_._288_._peg_._1771, 1590_._288_._peg_._955, 1590_._288_._peg_._1223, 1590_._288_._peg_._1968

Subsystem: Pentose and glucuronate interconversions